# Cell cycle - Caulobacter - Rickettsia bellii OSU 85-389
KEGG pathway rbo04112
Organism: Rickettsia bellii OSU 85-389 (Prokaryotes > Bacteria > Alphaproteobacteria > Rickettsia)
Genes are placed on KEGG's reference pathway by orthology. The organism may not use every step.
Class: Cellular Processes > Cell growth and death

Cell cycle progression of Caulobacter crescentus is implemented by an elaborate transcriptional regulatory network. During the life cycle, Caulobacter divides asymmetrically producing two distinct cell types with specialized development programs. The sessile stalked cell immediately initiates a new round of division cycle, whereas the motile swarmer cell remains in the G1 phase for a defined interval before differentiating into the stalked cell and entering into the S phase. The division process is centered around three master regulator proteins, DnaA, GcrA, and CtrA. DnaA and GcrA together drive the synthesis of proteins needed to complete DNA replication. CtrA controls the transcription of a diverse group of genes, which are required for essential morphological, metabolic, and cell cycle events.

Interactions and regulation (reference wiring, genes placed by orthology)
Key: -> activation, -| inhibition, => induced expression, =| repressed expression, --- binding, -+- dissociation, ..> indirect effect, -/- lost interaction, ... state change.
A1I_06625 [pleC] -> pleD (phosphorylation)
dnaA => A1I_04020 [dnaB]
the complex of A1I_05685 [clpP] + clpX -| A1I_00390 [ctrA]
A1I_00390 [ctrA] => A1I_03855 [ftsQ]; A1I_01985 [ftsZ]; A1I_03870 [ftsA]; A1I_02495 [ftsW]; murG; pleD

Genes
A1I_05115: ATP-dependent protease La [K01338; EC 3.4.21.53]
A1I_05685: ATP-dependent Clp protease proteolytic subunit [K01358; EC 3.4.21.92]
dnaA (A1I_02685): chromosomal replication initiation protein [K02313]
A1I_04020: replicative DNA helicase [K02314; EC 5.6.2.3]
pleD (A1I_03790): response regulator PleD [K02488; EC 2.7.7.65]
murG (A1I_02500): N-acetylglucosaminyl transferase [K02563; EC 2.4.1.227]
A1I_01985: cell division protein FtsZ [K03531]
clpX (A1I_02875): ATP-dependent protease ATP-binding subunit [K03544]
A1I_02495: Cell division protein ftsW [K03588; EC 2.4.99.28]
A1I_03855: Cell division protein ftsQ [K03589]
A1I_03870: Cell division protein ftsA [K03590]
A1I_00275: aspartyl protease family protein [K06985]
A1I_06625: Histidine kinase sensor protein [K07716; EC 2.7.13.3]
A1I_01725: Putative membrane-associated zinc metalloprotease [K11749; EC 3.4.24.-]
A1I_00390: Transcriptional activator protein CzcR [K13584]
